Pathway: Metabolic pathways - Leptospira interrogans serovar Lai IPAV (part 2 of 5)
KEGG pathway lie01100
Organism: Leptospira interrogans serovar Lai IPAV (Prokaryotes > Bacteria > Spirochaetota > Leptospira)
Derived from the reference map by orthology, which does not show that the pathway is active here.

Leucine biosynthesis, 2-oxoisovalerate => 2-oxoisocaproate (module M00432, complete in this genome):
(2) alpha-Isopropylmalate => (2R,3S)-3-Isopropylmalate. alpha-Isopropylmalate <=> 2-Isopropylmaleate + H2O (R03968, EC 4.2.1.33). Catalysed by 3-isopropylmalate/(R)-2-methylmalate dehydratase large subunit: leuC; 3-isopropylmalate/(R)-2-methylmalate dehydratase small subunit: leuD. Then: (2R,3S)-3-Isopropylmalate <=> 2-Isopropylmaleate + H2O (R04001, EC 4.2.1.33). Catalysed by 3-isopropylmalate/(R)-2-methylmalate dehydratase large subunit: leuC; 3-isopropylmalate/(R)-2-methylmalate dehydratase small subunit: leuD.
(3) (2R,3S)-3-Isopropylmalate <=> 4-Methyl-2-oxopentanoate. (2R,3S)-3-Isopropylmalate + NAD+ <=> (2S)-2-Isopropyl-3-oxosuccinate + NADH + H+ (R04426, EC 1.1.1.85). Catalysed by 3-isopropylmalate dehydrogenase: leuB. Then: 4-Methyl-2-oxopentanoate + CO2 <=> (2S)-2-Isopropyl-3-oxosuccinate (R01652). Non-enzymatic.

dTDP-L-Rha biosynthesis, Glc-1P => dTDP-L-Rha (module M00793, complete in this genome):
(1) D-Glucose 1-phosphate <=> dTDP-glucose. dTTP + D-Glucose 1-phosphate <=> Diphosphate + dTDP-glucose (R02328, EC 2.7.7.24). Catalysed by glucose-1-phosphate thymidylyltransferase: rfbA (LIF_A1347), LIF_A3044.
(2) dTDP-glucose <=> dTDP-4-oxo-6-deoxy-D-glucose. dTDP-glucose <=> dTDP-4-oxo-6-deoxy-D-glucose + H2O (R06513, EC 4.2.1.46). Catalysed by dTDP-glucose 4,6-dehydratase: rfbB (LIF_A1346).
(3) dTDP-4-oxo-6-deoxy-D-glucose <=> dTDP-4-dehydro-beta-L-rhamnose (R06514, EC 5.1.3.13). Catalysed by dTDP-4-dehydrorhamnose 3,5-epimerase: LIF_A1319, rfbC (LIF_A1344).
(4) dTDP-4-dehydro-beta-L-rhamnose <=> dTDP-L-rhamnose. dTDP-L-rhamnose + NADP+ <=> dTDP-4-dehydro-beta-L-rhamnose + NADPH + H+ (R02777, EC 1.1.1.133). Catalysed by dTDP-4-dehydrorhamnose reductase: rfbD (LIF_A1345).

Lipoic acid biosynthesis, plants and bacteria, octanoyl-ACP => dihydrolipoyl-E2/H (module M00881, complete in this genome):
(1) Octanoyl-[acp] <=> [Lipoyl-carrier protein E2]-N6-octanoyl-L-lysine. Octanoyl-[acp] + Lipoyl-carrier protein E2 <=> [Lipoyl-carrier protein E2]-N6-octanoyl-L-lysine + Acyl-carrier protein (R12427, EC 2.3.1.181). Catalysed by lipoyl(octanoyl) transferase: lipB (LIF_A1400).
(2) [Lipoyl-carrier protein E2]-N6-octanoyl-L-lysine <=> Enzyme N6-(dihydrolipoyl)lysine. [Lipoyl-carrier protein E2]-N6-octanoyl-L-lysine + [Fe-S] cluster scaffold protein carrying a [4Fe-4S]2+ cluster + 2 S-Adenosyl-L-methionine + 2 Reduced [2Fe-2S] ferredoxin + 8 H+ <=> Enzyme N6-(dihydrolipoyl)lysine + [Fe-S] cluster scaffold protein + 2 Hydrogen sulfide + 4 Fe2+ + 2 L-Methionine + 2 5'-Deoxyadenosine + 2 Oxidized [2Fe-2S] ferredoxin (R12423, EC 2.8.1.8). Catalysed by lipoyl synthase: lipA (LIF_A1870).
(3) From the substrate of step 1: Octanoyl-[acp] <=> [Glycine cleavage system H]-N6-octanoyl-L-lysine. Octanoyl-[acp] + Glycine cleavage system H <=> [Glycine cleavage system H]-N6-octanoyl-L-lysine + Acyl-carrier protein (R12428, EC 2.3.1.181). Catalysed by lipoyl(octanoyl) transferase: lipB.
(4) [Glycine cleavage system H]-N6-octanoyl-L-lysine <=> Dihydrolipoylprotein. [Glycine cleavage system H]-N6-octanoyl-L-lysine + [Fe-S] cluster scaffold protein carrying a [4Fe-4S]2+ cluster + 2 S-Adenosyl-L-methionine + 2 Reduced [2Fe-2S] ferredoxin + 8 H+ <=> Dihydrolipoylprotein + [Fe-S] cluster scaffold protein + 2 Hydrogen sulfide + 4 Fe2+ + 2 L-Methionine + 2 5'-Deoxyadenosine + 2 Oxidized [2Fe-2S] ferredoxin (R12424, EC 2.8.1.8). Catalysed by lipoyl synthase: lipA.

UDP-L-FucNAc biosynthesis, UDP-GlcNAc => UDP-L-FucNAc (module M00923, complete in this genome):
(1) UDP-N-acetyl-alpha-D-glucosamine <=> UDP-2-acetamido-2,6-dideoxy-beta-L-arabino-hexos-4-ulose. UDP-N-acetyl-alpha-D-glucosamine <=> UDP-2-acetamido-2,6-dideoxy-beta-L-arabino-hexos-4-ulose + H2O (R09697, EC 4.2.1.115). Catalysed by UDP-N-acetylglucosamine 4,6-dehydratase: LIF_A1329.
(2) UDP-2-acetamido-2,6-dideoxy-beta-L-arabino-hexos-4-ulose <=> UDP-2-acetamido-2,6-dideoxy-beta-L-lyxo-4-hexulose (R12553, EC 1.1.1.367). Catalysed by UDP-2-acetamido-2,6-beta-L-arabino-hexul-4-ose reductase: LIF_A1330.
(3) UDP-2-acetamido-2,6-dideoxy-beta-L-lyxo-4-hexulose <=> UDP-2-acetamido-2,6-dideoxy-beta-L-talose. UDP-2-acetamido-2,6-dideoxy-beta-L-lyxo-4-hexulose + NADPH + H+ <=> UDP-2-acetamido-2,6-dideoxy-beta-L-talose + NADP+ (R12552, EC 1.1.1.367). Catalysed by UDP-2-acetamido-2,6-beta-L-arabino-hexul-4-ose reductase: LIF_A1330.
(4) UDP-2-acetamido-2,6-dideoxy-beta-L-talose <=> UDP-N-acetyl-beta-L-fucosamine (R10676, EC 5.1.3.28). Catalysed by UDP-N-acetyl-L-fucosamine synthase: wecB (LIF_A1331).

Thiamine salvage pathway, HMP/HET => TMP (module M00899, complete in this genome):
(1) 5-(2-Hydroxyethyl)-4-methylthiazole <=> 4-Methyl-5-(2-phosphooxyethyl)thiazole. ATP + 5-(2-Hydroxyethyl)-4-methylthiazole <=> ADP + 4-Methyl-5-(2-phosphooxyethyl)thiazole (R04448, EC 2.7.1.50). Catalysed by hydroxyethylthiazole kinase: thiM (LIF_A2698).
(2) New starting compound: 4-Amino-5-hydroxymethyl-2-methylpyrimidine <=> 4-Amino-2-methyl-5-(phosphooxymethyl)pyrimidine. ATP + 4-Amino-5-hydroxymethyl-2-methylpyrimidine <=> ADP + 4-Amino-2-methyl-5-(phosphooxymethyl)pyrimidine (R03471, EC 2.7.1.49). Catalysed by hydroxymethylpyrimidine/phosphomethylpyrimidine kinase: thiD (LIF_A0118).
(3) 4-Amino-2-methyl-5-(phosphooxymethyl)pyrimidine <=> 4-Amino-5-hydroxymethyl-2-methylpyrimidine diphosphate. ATP + 4-Amino-2-methyl-5-(phosphooxymethyl)pyrimidine <=> ADP + 4-Amino-5-hydroxymethyl-2-methylpyrimidine diphosphate (R04509, EC 2.7.4.7). Catalysed by hydroxymethylpyrimidine/phosphomethylpyrimidine kinase: thiD.
(4) 4-Amino-5-hydroxymethyl-2-methylpyrimidine diphosphate + 4-Methyl-5-(2-phosphooxyethyl)thiazole <=> Thiamin monophosphate. 4-Amino-5-hydroxymethyl-2-methylpyrimidine diphosphate + 4-Methyl-5-(2-phosphooxyethyl)thiazole <=> Diphosphate + Thiamin monophosphate (R03223, EC 2.5.1.3). Catalysed by thiamine-phosphate pyrophosphorylase: thiE (LIF_A1608).

Serine biosynthesis, glycerate-3P => serine (module M00020, complete in this genome):
(1) 3-Phospho-D-glycerate <=> 3-Phosphonooxypyruvate. 3-Phospho-D-glycerate + NAD+ <=> 3-Phosphonooxypyruvate + NADH + H+ (R01513, EC 1.1.1.95). Catalysed by D-3-phosphoglycerate dehydrogenase / 2-oxoglutarate reductase: serA (LIF_A1315), serA (LIF_A1534).
(2) 3-Phosphonooxypyruvate <=> O-Phospho-L-serine. O-Phospho-L-serine + 2-Oxoglutarate <=> 3-Phosphonooxypyruvate + L-Glutamate (R04173, EC 2.6.1.52). Catalysed by phosphoserine aminotransferase: serC (LIF_A0309).
(3) O-Phospho-L-serine <=> L-Serine. O-Phospho-L-serine + H2O <=> L-Serine + Orthophosphate (R00582, EC 3.1.3.3). Catalysed by phosphoserine phosphatase: serB (LIF_A1744).

Proline biosynthesis, glutamate => proline (module M00015, complete in this genome):
(1) L-Glutamate <=> L-Glutamyl 5-phosphate. ATP + L-Glutamate <=> ADP + L-Glutamyl 5-phosphate (R00239, EC 2.7.2.11). Catalysed by glutamate 5-kinase: proB (LIF_A0699).
(2) L-Glutamyl 5-phosphate <=> L-Glutamate 5-semialdehyde. L-Glutamate 5-semialdehyde + Orthophosphate + NADP+ <=> L-Glutamyl 5-phosphate + NADPH + H+ (R03313, EC 1.2.1.41). Catalysed by glutamate-5-semialdehyde dehydrogenase: proA (LIF_A0701).
(3) L-Glutamate 5-semialdehyde <=> (S)-1-Pyrroline-5-carboxylate. L-Glutamate 5-semialdehyde <=> (S)-1-Pyrroline-5-carboxylate + H2O (R03314). Non-enzymatic.
(4) (S)-1-Pyrroline-5-carboxylate <=> L-Proline. L-Proline + NADP+ <=> (S)-1-Pyrroline-5-carboxylate + NADPH + H+ (R01251, EC 1.5.1.2). Catalysed by pyrroline-5-carboxylate reductase: proC (LIF_A1189).

UDP-Glc biosynthesis, Glc => UDP-Glc (module M00549, complete in this genome):
(1) alpha-D-Glucose <=> alpha-D-Glucose 6-phosphate. Reaction R01786 (nagC), as in step 1 of module M00001.
(2) alpha-D-Glucose 6-phosphate <=> D-Glucose 1-phosphate. D-Glucose 1-phosphate <=> alpha-D-Glucose 6-phosphate (R00959, EC 5.4.2.2). Catalysed by phosphoglucomutase: manB (LIF_A1752).
(3) D-Glucose 1-phosphate <=> UDP-glucose. UTP + D-Glucose 1-phosphate <=> Diphosphate + UDP-glucose (R00289, EC 2.7.7.9). Catalysed by UTP--glucose-1-phosphate uridylyltransferase: LIF_B206.

Phosphatidylethanolamine (PE) biosynthesis, PA => PS => PE (module M00093, complete in this genome):
(1) Phosphatidate <=> CDP-diacylglycerol. CTP + Phosphatidate <=> Diphosphate + CDP-diacylglycerol (R01799, EC 2.7.7.41). Catalysed by phosphatidate cytidylyltransferase: cdsA (LIF_A2641).
(2) CDP-diacylglycerol <=> Phosphatidylserine. CDP-diacylglycerol + L-Serine <=> CMP + Phosphatidylserine (R01800, EC 2.7.8.8). Catalysed by CDP-diacylglycerol---serine O-phosphatidyltransferase: pssA (LIF_A1162).
(3) Phosphatidylserine <=> Phosphatidylethanolamine. Phosphatidylserine <=> Phosphatidylethanolamine + CO2 (R02055, EC 4.1.1.65). Catalysed by phosphatidylserine decarboxylase: alsT (LIF_A2143).

Arginine biosynthesis, ornithine => arginine (module M00844, complete in this genome):
(1) Carbamoyl phosphate + L-Ornithine <=> L-Citrulline. Carbamoyl phosphate + L-Ornithine <=> Orthophosphate + L-Citrulline (R01398, EC 2.1.3.3). Catalysed by ornithine carbamoyltransferase: argF (LIF_A2314).
(2) L-Citrulline + L-Aspartate <=> N-(L-Arginino)succinate. ATP + L-Citrulline + L-Aspartate <=> AMP + Diphosphate + N-(L-Arginino)succinate (R01954, EC 6.3.4.5). Catalysed by argininosuccinate synthase: argG (LIF_A3320).
(3) N-(L-Arginino)succinate <=> L-Arginine + Fumarate. N-(L-Arginino)succinate <=> Fumarate + L-Arginine (R01086, EC 4.3.2.1). Catalysed by argininosuccinate lyase: argH (LIF_A1679).

GDP-Man biosynthesis, Fru-6P => GDP-Man (module M01000, complete in this genome):
(1) D-Fructose 6-phosphate <=> D-Mannose 6-phosphate. D-Mannose 6-phosphate <=> D-Fructose 6-phosphate (R00772, EC 5.3.1.8). Catalysed by mannose-6-phosphate isomerase: manA (LIF_A0536).
(2) D-Mannose 6-phosphate <=> D-Mannose 1-phosphate (R01818, EC 5.4.2.8). Catalysed by phosphomannomutase: manB (LIF_A3042).
(3) D-Mannose 1-phosphate <=> GDP-mannose. GTP + D-Mannose 1-phosphate <=> Diphosphate + GDP-mannose (R00885, EC 2.7.7.13). Catalysed by mannose-1-phosphate guanylyltransferase: gcd1 (LIF_A1268); mannose-1-phosphate guanylyltransferase: manC (LIF_A1222).

GDP-D-Rha biosynthesis, GDP-Man => GDP-D-Rha (module M01018, complete in this genome):
(1) GDP-mannose <=> GDP-4-dehydro-6-deoxy-D-mannose. GDP-mannose <=> GDP-4-dehydro-6-deoxy-D-mannose + H2O (R00888, EC 4.2.1.47). Catalysed by GDPmannose 4,6-dehydratase: gmd (LIF_A3168).
(2) GDP-4-dehydro-6-deoxy-D-mannose <=> GDP-6-deoxy-D-mannose. GDP-6-deoxy-D-mannose + NAD+ <=> GDP-4-dehydro-6-deoxy-D-mannose + NADH + H+ (R03397, EC 1.1.1.281). Catalysed by GDP-4-dehydro-6-deoxy-D-mannose reductase: rfbB (LIF_A0204). Alternatively: GDP-6-deoxy-D-mannose + NADP+ <=> GDP-4-dehydro-6-deoxy-D-mannose + NADPH + H+ (R03399, EC 1.1.1.281). Catalysed by GDP-4-dehydro-6-deoxy-D-mannose reductase: rfbB.

Cysteine biosynthesis, serine => cysteine (module M00021, complete in this genome):
(1) L-Serine <=> O-Acetyl-L-serine. L-Serine + Acetyl-CoA <=> O-Acetyl-L-serine + CoA (R00586, EC 2.3.1.30). Catalysed by serine O-acetyltransferase: cysE (LIF_A0055), cysE (LIF_A1464).
(2) O-Acetyl-L-serine + Hydrogen sulfide <=> L-Cysteine. O-Acetyl-L-serine + Hydrogen sulfide <=> L-Cysteine + Acetate (R00897, EC 2.5.1.47). Catalysed by cysteine synthase: cysK (LIF_A1391).

beta-Oxidation (module M00087, partly present):
(1) Palmitoyl-CoA <=> trans-Hexadec-2-enoyl-CoA. Palmitoyl-CoA + FAD <=> trans-Hexadec-2-enoyl-CoA + FADH2 (R01279, EC 1.3.8.7). Catalysed by acyl-CoA dehydrogenase: LIF_A0916, caiA (LIF_A1550), caiA (LIF_A2697), caiA (LIF_A2916).
(2) trans-Hexadec-2-enoyl-CoA <=> (S)-3-Hydroxyhexadecanoyl-CoA. Reaction R04738. No gene is listed for this step.
(3) (S)-3-Hydroxyhexadecanoyl-CoA <=> 3-Oxopalmitoyl-CoA. Reaction R04737. No gene is listed for this step.
(4) 3-Oxopalmitoyl-CoA <=> Tetradecanoyl-CoA + Acetyl-CoA. Tetradecanoyl-CoA + Acetyl-CoA <=> CoA + 3-Oxopalmitoyl-CoA (R03991, EC 2.3.1.16). Catalysed by acetyl-CoA acyltransferase: LIF_A2200, LIF_A3278.
(5) Tetradecanoyl-CoA <=> trans-Tetradec-2-enoyl-CoA. Tetradecanoyl-CoA + FAD <=> trans-Tetradec-2-enoyl-CoA + FADH2 (R03990, EC 1.3.8.7). Catalysed by acyl-CoA dehydrogenase: LIF_A0916, caiA.
(6) trans-Tetradec-2-enoyl-CoA <=> (S)-3-Hydroxytetradecanoyl-CoA. Reaction R04740. No gene is listed for this step.
(7) (S)-3-Hydroxytetradecanoyl-CoA <=> 3-Oxotetradecanoyl-CoA. Reaction R04739. No gene is listed for this step.
(8) 3-Oxotetradecanoyl-CoA <=> Lauroyl-CoA + Acetyl-CoA. Lauroyl-CoA + Acetyl-CoA <=> CoA + 3-Oxotetradecanoyl-CoA (R03858, EC 2.3.1.16). Catalysed by acetyl-CoA acyltransferase: LIF_A2200, LIF_A3278.
(9) Lauroyl-CoA <=> 2-trans-Dodecenoyl-CoA. Lauroyl-CoA + FAD <=> 2-trans-Dodecenoyl-CoA + FADH2 (R03857, EC 1.3.8.7). Catalysed by acyl-CoA dehydrogenase: LIF_A0916, caiA.
(10) 2-trans-Dodecenoyl-CoA <=> (S)-3-Hydroxydodecanoyl-CoA. Reaction R04170. No gene is listed for this step.
(11) (S)-3-Hydroxydodecanoyl-CoA <=> 3-Oxododecanoyl-CoA. Reaction R04741. No gene is listed for this step.
(12) 3-Oxododecanoyl-CoA <=> Decanoyl-CoA + Acetyl-CoA. Decanoyl-CoA + Acetyl-CoA <=> CoA + 3-Oxododecanoyl-CoA (R04742, EC 2.3.1.16). Catalysed by acetyl-CoA acyltransferase: LIF_A2200, LIF_A3278.
(13) Decanoyl-CoA <=> trans-Dec-2-enoyl-CoA. Decanoyl-CoA + FAD <=> trans-Dec-2-enoyl-CoA + FADH2 (R04754, EC 1.3.8.7). Catalysed by acyl-CoA dehydrogenase: LIF_A0916, caiA.
(14) trans-Dec-2-enoyl-CoA <=> (S)-Hydroxydecanoyl-CoA. Reaction R04744. No gene is listed for this step.
(15) (S)-Hydroxydecanoyl-CoA <=> 3-Oxodecanoyl-CoA. Reaction R04743. No gene is listed for this step.
(16) 3-Oxodecanoyl-CoA <=> Octanoyl-CoA + Acetyl-CoA. Octanoyl-CoA + Acetyl-CoA <=> CoA + 3-Oxodecanoyl-CoA (R03778, EC 2.3.1.16). Catalysed by acetyl-CoA acyltransferase: LIF_A2200, LIF_A3278.
(17) Octanoyl-CoA <=> trans-Oct-2-enoyl-CoA. Octanoyl-CoA + FAD <=> trans-Oct-2-enoyl-CoA + FADH2 (R03777, EC 1.3.8.7). Catalysed by acyl-CoA dehydrogenase: LIF_A0916, caiA.
(18) trans-Oct-2-enoyl-CoA <=> (S)-3-Hydroxyoctanoyl-CoA. Reaction R04746. No gene is listed for this step.
(19) (S)-3-Hydroxyoctanoyl-CoA <=> 3-Oxooctanoyl-CoA. Reaction R04745. No gene is listed for this step.
(20) 3-Oxooctanoyl-CoA <=> Hexanoyl-CoA + Acetyl-CoA. Hexanoyl-CoA + Acetyl-CoA <=> CoA + 3-Oxooctanoyl-CoA (R04747, EC 2.3.1.16). Catalysed by acetyl-CoA acyltransferase: LIF_A2200, LIF_A3278.
(21) Hexanoyl-CoA <=> trans-Hex-2-enoyl-CoA. Hexanoyl-CoA + FAD <=> trans-Hex-2-enoyl-CoA + FADH2 (R04751, EC 1.3.8.7). Catalysed by acyl-CoA dehydrogenase: LIF_A0916, caiA.
(22) trans-Hex-2-enoyl-CoA <=> (S)-Hydroxyhexanoyl-CoA. Reaction R04749. No gene is listed for this step.
(23) (S)-Hydroxyhexanoyl-CoA <=> 3-Oxohexanoyl-CoA. Reaction R04748. No gene is listed for this step.
(24) 3-Oxohexanoyl-CoA <=> Butanoyl-CoA + Acetyl-CoA. Acetyl-CoA + Butanoyl-CoA <=> CoA + 3-Oxohexanoyl-CoA (R01177, EC 2.3.1.16, 2.3.1.9). Catalysed by acetyl-CoA C-acetyltransferase: paaJ (LIF_A0680), paaJ (LIF_A2529), LIF_A3297; acetyl-CoA acyltransferase: LIF_A2200, LIF_A3278.
(25) Butanoyl-CoA <=> Crotonoyl-CoA. Butanoyl-CoA + FAD <=> FADH2 + Crotonoyl-CoA (R01175, EC 1.3.8.7). Catalysed by acyl-CoA dehydrogenase: LIF_A0916, caiA.
(26) Crotonoyl-CoA <=> (S)-3-Hydroxybutanoyl-CoA. (S)-3-Hydroxybutanoyl-CoA <=> Crotonoyl-CoA + H2O (R03026, EC 4.2.1.150). Catalysed by short-chain-enoyl-CoA hydratase: LIF_A0972, caiD (LIF_A1847).
(27) (S)-3-Hydroxybutanoyl-CoA <=> Acetoacetyl-CoA. Reaction R01975. No gene is listed for this step.
(28) Acetoacetyl-CoA <=> Acetyl-CoA. 2 Acetyl-CoA <=> CoA + Acetoacetyl-CoA (R00238, EC 2.3.1.16, 2.3.1.9). Catalysed by acetyl-CoA C-acetyltransferase: paaJ, LIF_A3297; acetyl-CoA acyltransferase: LIF_A2200, LIF_A3278.

Cobalamin biosynthesis, anaerobic, uroporphyrinogen III => sirohydrochlorin => cobyrinate a,c-diamide (module M00924, partly present):
(1) Uroporphyrinogen III <=> Precorrin 2. 2 S-Adenosyl-L-methionine + Uroporphyrinogen III <=> 2 S-Adenosyl-L-homocysteine + Precorrin 2 (R03194, EC 2.1.1.107). Catalysed by uroporphyrin-III C-methyltransferase: LIF_A3365.
(2) Precorrin 2 <=> Sirohydrochlorin. Precorrin 2 + NAD+ <=> Sirohydrochlorin + NADH + H+ (R03947, EC 1.3.1.76). Catalysed by precorrin-2 dehydrogenase: cysG (LIF_A3364).
(3) Sirohydrochlorin <=> Cobalt-sirohydrochlorin. Sirohydrochlorin + Cobalt ion <=> Cobalt-sirohydrochlorin + 2 H+ (R05807, EC 4.99.1.3). Catalysed by sirohydrochlorin cobaltochelatase: LIF_B137.
(4) Cobalt-sirohydrochlorin <=> Cobalt-factor III. Cobalt-sirohydrochlorin + S-Adenosyl-L-methionine <=> Cobalt-factor III + S-Adenosyl-L-homocysteine (R05808, EC 2.1.1.151). Catalysed by precorrin-2/cobalt-factor-2 C20-methyltransferase: cobF (LIF_B131).
(5) Cobalt-factor III <=> Cobalt-precorrin 4. S-Adenosyl-L-methionine + Cobalt-factor III + Reduced acceptor <=> S-Adenosyl-L-homocysteine + Cobalt-precorrin 4 + Acceptor (R11580, EC 2.1.1.272). Catalysed by precorrin-3B C17-methyltransferase / cobalt-factor III methyltransferase: cobJ (LIF_B129).
(6) Cobalt-precorrin 4 <=> Cobalt-precorrin 5A. Cobalt-precorrin 4 + S-Adenosyl-L-methionine <=> Cobalt-precorrin 5A + S-Adenosyl-L-homocysteine (R05810, EC 2.1.1.271). Catalysed by precorrin-4/cobalt-precorrin-4 C11-methyltransferase: cobM (LIF_B128).
(7) Cobalt-precorrin 5A <=> Cobalt-precorrin 5B. Cobalt-precorrin 5A + H2O <=> Cobalt-precorrin 5B + Acetaldehyde (R07772, EC 3.7.1.12). Catalysed by cobalt-precorrin 5A hydrolase: cbiG (LIF_B130).
(8) Cobalt-precorrin 5B <=> Cobalt-precorrin 6. Cobalt-precorrin 5B + S-Adenosyl-L-methionine <=> Cobalt-precorrin 6 + S-Adenosyl-L-homocysteine (R07773, EC 2.1.1.195). Catalysed by cobalt-precorrin-5B (C1)-methyltransferase: cbiD (LIF_B134).
(9) Cobalt-precorrin 6 <=> Cobalt-dihydro-precorrin 6. Reaction R05812. No gene is listed for this step.
(10) Cobalt-dihydro-precorrin 6 <=> Cobalt-precorrin 7. Cobalt-dihydro-precorrin 6 + S-Adenosyl-L-methionine <=> Cobalt-precorrin 7 + S-Adenosyl-L-homocysteine + CO2 (R07774, EC 2.1.1.196). Catalysed by precorrin-6B C5,15-methyltransferase / cobalt-precorrin-6B C5,C15-methyltransferase: cobL (LIF_B132).
(11) Cobalt-precorrin 7 <=> Cobalt-precorrin 8. Cobalt-precorrin 7 + S-Adenosyl-L-methionine <=> Cobalt-precorrin 8 + S-Adenosyl-L-homocysteine (R07775, EC 2.1.1.289). Catalysed by precorrin-6B C5,15-methyltransferase / cobalt-precorrin-6B C5,C15-methyltransferase: cobL.
(12) Cobalt-precorrin 8 <=> Cobyrinate (R05814, EC 5.4.99.60). Catalysed by precorrin-8X/cobalt-precorrin-8 methylmutase: cobH (LIF_B133).
(13) Cobyrinate <=> Cob(II)yrinate a,c diamide. Cobyrinate + 2 L-Glutamine + 2 ATP + 2 H2O <=> Cob(II)yrinate a,c diamide + 2 L-Glutamate + 2 ADP + 2 Orthophosphate (R05815, EC 6.3.5.11). Catalysed by cobyrinic acid a,c-diamide synthase: cobB (LIF_B126).

Tetrahydrofolate biosynthesis, GTP => THF (module M00126, partly present):
(1) GTP <=> Formamidopyrimidine nucleoside triphosphate. Reaction R00428 (folE), as in step 1 of module M00988.
(2) Formamidopyrimidine nucleoside triphosphate <=> 2,5-Diaminopyrimidine nucleoside triphosphate. Reaction R05046 (folE), as in step 2 of module M00988.
(3) 2,5-Diaminopyrimidine nucleoside triphosphate <=> 2,5-Diamino-6-(5'-triphosphoryl-3',4'-trihydroxy-2'-oxopentyl)-amino-4-oxopyrimidine. Reaction R05048 (folE), as in step 3 of module M00988.
(4) 2,5-Diamino-6-(5'-triphosphoryl-3',4'-trihydroxy-2'-oxopentyl)-amino-4-oxopyrimidine <=> 7,8-Dihydroneopterin 3'-triphosphate. Reaction R04639 (folE), as in step 4 of module M00988.
(5) 7,8-Dihydroneopterin 3'-triphosphate <=> Dihydroneopterin phosphate. Reaction R04638. No gene is listed for this step.
(6) Dihydroneopterin phosphate <=> 7,8-Dihydroneopterin. Reaction R04621. No gene is listed for this step.
  Alternative to steps 5-6: 7,8-Dihydroneopterin 3'-triphosphate <=> 7,8-Dihydroneopterin. 7,8-Dihydroneopterin 3'-triphosphate + 3 H2O <=> 7,8-Dihydroneopterin + 3 Orthophosphate (R04620, EC 3.1.3.1). Catalysed by alkaline phosphatase D: LIF_A3388.
(7) 7,8-Dihydroneopterin <=> 6-(Hydroxymethyl)-7,8-dihydropterin. Reaction R03504. No gene is listed for this step.
(8) 6-(Hydroxymethyl)-7,8-dihydropterin <=> 6-Hydroxymethyl-7,8-dihydropterin diphosphate. ATP + 6-(Hydroxymethyl)-7,8-dihydropterin <=> AMP + 6-Hydroxymethyl-7,8-dihydropterin diphosphate (R03503, EC 2.7.6.3). Catalysed by 2-amino-4-hydroxy-6-hydroxymethyldihydropteridine diphosphokinase: folK (LIF_A3164).
(9) From the product of step 7: 6-(Hydroxymethyl)-7,8-dihydropterin <=> Dihydropteroate. 6-(Hydroxymethyl)-7,8-dihydropterin + 4-Aminobenzoate <=> Dihydropteroate + H2O (R03066, EC 2.5.1.15). Catalysed by dihydropteroate synthase: folP (LIF_A0051).
(10) From the product of step 8: 6-Hydroxymethyl-7,8-dihydropterin diphosphate <=> Dihydropteroate. 6-Hydroxymethyl-7,8-dihydropterin diphosphate + 4-Aminobenzoate <=> Diphosphate + Dihydropteroate (R03067, EC 2.5.1.15). Catalysed by dihydropteroate synthase: folP.
(11) Dihydropteroate <=> Dihydrofolate. ATP + Dihydropteroate + L-Glutamate <=> ADP + Orthophosphate + Dihydrofolate (R02237, EC 6.3.2.12, 6.3.2.17). Catalysed by dihydrofolate synthase / folylpolyglutamate synthase: folC (LIF_A0520).
(12) Dihydrofolate <=> Tetrahydrofolate. Reaction R00936 or R00939. No gene is listed for this step.

Histidine biosynthesis, PRPP => histidine (module M00026, partly present):
(1) 5-Phospho-alpha-D-ribose 1-diphosphate <=> 1-(5-Phospho-D-ribosyl)-ATP. 1-(5-Phospho-D-ribosyl)-ATP + Diphosphate <=> ATP + 5-Phospho-alpha-D-ribose 1-diphosphate (R01071, EC 2.4.2.17). Catalysed by ATP phosphoribosyltransferase: hisG (LIF_A1025); ATP phosphoribosyltransferase regulatory subunit: LIF_A0902.
(2) 1-(5-Phospho-D-ribosyl)-ATP <=> Phosphoribosyl-AMP. 1-(5-Phospho-D-ribosyl)-ATP + H2O <=> Phosphoribosyl-AMP + Diphosphate (R04035, EC 3.6.1.31). Catalysed by phosphoribosyl-ATP pyrophosphohydrolase: hisI (LIF_B063).
(3) Phosphoribosyl-AMP <=> 5-(5-Phospho-D-ribosylaminoformimino)-1-(5-phosphoribosyl)-imidazole-4-carboxamide. Phosphoribosyl-AMP + H2O <=> 5-(5-Phospho-D-ribosylaminoformimino)-1-(5-phosphoribosyl)-imidazole-4-carboxamide (R04037, EC 3.5.4.19). Catalysed by phosphoribosyl-AMP cyclohydrolase: hisI (LIF_A0454).
(4) 5-(5-Phospho-D-ribosylaminoformimino)-1-(5-phosphoribosyl)-imidazole-4-carboxamide <=> N-(5'-Phospho-D-1'-ribulosylformimino)-5-amino-1-(5''-phospho-D-ribosyl)-4-imidazolecarboxamide (R04640, EC 5.3.1.16). Catalysed by phosphoribosylformimino-5-aminoimidazole carboxamide ribotide isomerase: hisA (LIF_A0114).
(5) N-(5'-Phospho-D-1'-ribulosylformimino)-5-amino-1-(5''-phospho-D-ribosyl)-4-imidazolecarboxamide <=> D-erythro-1-(Imidazol-4-yl)glycerol 3-phosphate. N-(5'-Phospho-D-1'-ribulosylformimino)-5-amino-1-(5''-phospho-D-ribosyl)-4-imidazolecarboxamide + L-Glutamine <=> D-erythro-1-(Imidazol-4-yl)glycerol 3-phosphate + 1-(5'-Phosphoribosyl)-5-amino-4-imidazolecarboxamide + L-Glutamate (R04558, EC 4.3.2.10). Catalysed by imidazole glycerol-phosphate synthase subunit HisF: hisF (LIF_A2051); imidazole glycerol-phosphate synthase subunit HisH: hisH (LIF_A0113).
(6) D-erythro-1-(Imidazol-4-yl)glycerol 3-phosphate <=> 3-(Imidazol-4-yl)-2-oxopropyl phosphate. D-erythro-1-(Imidazol-4-yl)glycerol 3-phosphate <=> 3-(Imidazol-4-yl)-2-oxopropyl phosphate + H2O (R03457, EC 4.2.1.19). Catalysed by imidazoleglycerol-phosphate dehydratase: hisB (LIF_A0112).
(7) 3-(Imidazol-4-yl)-2-oxopropyl phosphate <=> L-Histidinol phosphate. L-Histidinol phosphate + 2-Oxoglutarate <=> 3-(Imidazol-4-yl)-2-oxopropyl phosphate + L-Glutamate (R03243, EC 2.6.1.9). Catalysed by histidinol-phosphate aminotransferase: hisC (LIF_A0957).
(8) L-Histidinol phosphate <=> L-Histidinol. Reaction R03013. No gene is listed for this step.
(9) L-Histidinol <=> L-Histidinal. L-Histidinol + NAD+ <=> L-Histidinal + NADH + H+ (R03012, EC 1.1.1.23). Catalysed by histidinol dehydrogenase: hisD (LIF_A2060).
(10) L-Histidinal <=> L-Histidine. L-Histidinal + H2O + NAD+ <=> L-Histidine + NADH + H+ (R01163, EC 1.1.1.23). Catalysed by histidinol dehydrogenase: hisD.

KDO2-lipid A biosynthesis, Raetz pathway, LpxL-LpxM type (module M00060, partly present):
(1) UDP-N-acetyl-alpha-D-glucosamine <=> UDP-3-O-(3-hydroxytetradecanoyl)-N-acetylglucosamine. (3R)-3-Hydroxytetradecanoyl-[acyl-carrier protein] + UDP-N-acetyl-alpha-D-glucosamine <=> Acyl-carrier protein + UDP-3-O-(3-hydroxytetradecanoyl)-N-acetylglucosamine (R04567, EC 2.3.1.129). Catalysed by UDP-N-acetylglucosamine acyltransferase: lpxA (LIF_A3155).
(2) UDP-3-O-(3-hydroxytetradecanoyl)-N-acetylglucosamine <=> UDP-3-O-(3-hydroxytetradecanoyl)-D-glucosamine. UDP-3-O-(3-hydroxytetradecanoyl)-N-acetylglucosamine + H2O <=> UDP-3-O-(3-hydroxytetradecanoyl)-D-glucosamine + Acetate (R04587, EC 3.5.1.108). Catalysed by UDP-3-O-[3-hydroxymyristoyl] N-acetylglucosamine deacetylase: lpxC (LIF_A1882).
(3) UDP-3-O-(3-hydroxytetradecanoyl)-D-glucosamine <=> UDP-2,3-bis(3-hydroxytetradecanoyl)glucosamine. UDP-3-O-(3-hydroxytetradecanoyl)-D-glucosamine + (3R)-3-Hydroxytetradecanoyl-[acyl-carrier protein] <=> UDP-2,3-bis(3-hydroxytetradecanoyl)glucosamine + Acyl-carrier protein (R04550, EC 2.3.1.191). Catalysed by UDP-3-O-[3-hydroxymyristoyl] glucosamine N-acyltransferase: lpxD (LIF_A0425), lpxD (LIF_A3455).
(4) UDP-2,3-bis(3-hydroxytetradecanoyl)glucosamine <=> Lipid X. UDP-2,3-bis(3-hydroxytetradecanoyl)glucosamine + H2O <=> UMP + Lipid X (R04549, EC 3.6.1.54). Catalysed by UDP-2,3-diacylglucosamine hydrolase: LIF_A0888.
(5) UDP-2,3-bis(3-hydroxytetradecanoyl)glucosamine + Lipid X <=> Lipid A disaccharide. UDP-2,3-bis(3-hydroxytetradecanoyl)glucosamine + Lipid X <=> UDP + Lipid A disaccharide (R04606, EC 2.4.1.182). Catalysed by lipid-A-disaccharide synthase: lpxB (LIF_A0887).
(6) Lipid A disaccharide <=> 2,3,2'3'-Tetrakis(3-hydroxytetradecanoyl)-D-glucosaminyl-1,6-beta-D-glucosamine 1,4'-bisphosphate. ATP + Lipid A disaccharide <=> ADP + 2,3,2'3'-Tetrakis(3-hydroxytetradecanoyl)-D-glucosaminyl-1,6-beta-D-glucosamine 1,4'-bisphosphate (R04657, EC 2.7.1.130). Catalysed by tetraacyldisaccharide 4'-kinase: lpxK (LIF_A2964).
(7) 2,3,2'3'-Tetrakis(3-hydroxytetradecanoyl)-D-glucosaminyl-1,6-beta-D-glucosamine 1,4'-bisphosphate <=> 3-Deoxy-D-manno-octulosonyl-lipid IV(A). 2,3,2'3'-Tetrakis(3-hydroxytetradecanoyl)-D-glucosaminyl-1,6-beta-D-glucosamine 1,4'-bisphosphate + CMP-3-deoxy-D-manno-octulosonate <=> 3-Deoxy-D-manno-octulosonyl-lipid IV(A) + CMP (R04658, EC 2.4.99.12). Catalysed by 3-deoxy-D-manno-octulosonic-acid transferase: kdtA (LIF_A1184).
(8) 3-Deoxy-D-manno-octulosonyl-lipid IV(A) <=> KDO2-lipid IVA. 3-Deoxy-D-manno-octulosonyl-lipid IV(A) + CMP-3-deoxy-D-manno-octulosonate <=> KDO2-lipid IVA + CMP (R05074, EC 2.4.99.13). Catalysed by 3-deoxy-D-manno-octulosonic-acid transferase: kdtA.
(9) KDO2-lipid IVA <=> Lauroyl-KDO2-lipid IV(A). Dodecanoyl-[acyl-carrier protein] + KDO2-lipid IVA <=> Lauroyl-KDO2-lipid IV(A) + Acyl-carrier protein (R05146, EC 2.3.1.241). Catalysed by Kdo2-lipid IVA lauroyltransferase/acyltransferase: htrB (LIF_A3220).
(10) Lauroyl-KDO2-lipid IV(A) <=> KDO2-lipid A. Reaction R05075. No gene is listed for this step.

Riboflavin biosynthesis, plants and bacteria, GTP => riboflavin/FMN/FAD (module M00125, partly present):
(1) GTP <=> 2,5-Diamino-6-(5-phospho-D-ribosylamino)pyrimidin-4(3H)-one. GTP + 4 H2O <=> Formate + 2,5-Diamino-6-(5-phospho-D-ribosylamino)pyrimidin-4(3H)-one + 2 Orthophosphate (R00425, EC 3.5.4.25). Catalysed by 3,4-dihydroxy 2-butanone 4-phosphate synthase / GTP cyclohydrolase II: ribB (LIF_A0934).
(2) 2,5-Diamino-6-(5-phospho-D-ribosylamino)pyrimidin-4(3H)-one <=> 5-Amino-6-(5'-phosphoribosylamino)uracil. 2,5-Diamino-6-(5-phospho-D-ribosylamino)pyrimidin-4(3H)-one + H2O <=> 5-Amino-6-(5'-phosphoribosylamino)uracil + Ammonia (R03459, EC 3.5.4.26). Catalysed by diaminohydroxyphosphoribosylaminopyrimidine deaminase / 5-amino-6-(5-phosphoribosylamino)uracil reductase: LIF_A0932.
(3) 5-Amino-6-(5'-phosphoribosylamino)uracil <=> 5-Amino-6-(5'-phospho-D-ribitylamino)uracil. 5-Amino-6-(5'-phospho-D-ribitylamino)uracil + NADP+ <=> 5-Amino-6-(5'-phosphoribosylamino)uracil + NADPH + H+ (R03458, EC 1.1.1.193). Catalysed by diaminohydroxyphosphoribosylaminopyrimidine deaminase / 5-amino-6-(5-phosphoribosylamino)uracil reductase: LIF_A0932.
(4) 5-Amino-6-(5'-phospho-D-ribitylamino)uracil <=> 5-Amino-6-(1-D-ribitylamino)uracil. Reaction R07280. No gene is listed for this step.
(5) New starting compound: D-Ribulose 5-phosphate <=> L-3,4-Dihydroxybutan-2-one 4-phosphate. D-Ribulose 5-phosphate <=> L-3,4-Dihydroxybutan-2-one 4-phosphate + Formate (R07281, EC 4.1.99.12). Catalysed by 3,4-dihydroxy 2-butanone 4-phosphate synthase / GTP cyclohydrolase II: ribB.
(6) 5-Amino-6-(1-D-ribitylamino)uracil + L-3,4-Dihydroxybutan-2-one 4-phosphate <=> 6,7-Dimethyl-8-(D-ribityl)lumazine. 5-Amino-6-(1-D-ribitylamino)uracil + L-3,4-Dihydroxybutan-2-one 4-phosphate <=> 6,7-Dimethyl-8-(D-ribityl)lumazine + 2 H2O + Orthophosphate (R04457, EC 2.5.1.78). Catalysed by 6,7-dimethyl-8-ribityllumazine synthase: ribH (LIF_A0396).
(7) 6,7-Dimethyl-8-(D-ribityl)lumazine <=> Riboflavin. 2 6,7-Dimethyl-8-(D-ribityl)lumazine <=> Riboflavin + 5-Amino-6-(1-D-ribitylamino)uracil (R00066, EC 2.5.1.9). Catalysed by riboflavin synthase: ribC (LIF_A0933).
(8) Riboflavin <=> FMN. ATP + Riboflavin <=> ADP + FMN (R00549, EC 2.7.1.26). Catalysed by riboflavin kinase / FMN adenylyltransferase: ribF (LIF_A2765).
(9) FMN <=> FAD. ATP + FMN <=> Diphosphate + FAD (R00161, EC 2.7.7.2). Catalysed by riboflavin kinase / FMN adenylyltransferase: ribF.

Deoxyribonucleotide biosynthesis, ADP/GDP/CDP/UDP => dATP/dGTP/dCTP/dUTP (module M00053, partly present):
(1) ADP <=> dADP. dADP + Thioredoxin disulfide + H2O <=> Thioredoxin + ADP (R02017, EC 1.17.4.1). Catalysed by ribonucleoside-diphosphate reductase alpha chain: nrdA (LIF_A1928).
(2) dADP <=> dATP. ATP + dADP <=> ADP + dATP (R01137, EC 2.7.4.6). Catalysed by nucleoside-diphosphate kinase: ndk.
(3) New starting compound: GDP <=> dGDP. dGDP + Thioredoxin disulfide + H2O <=> GDP + Thioredoxin (R02019, EC 1.17.4.1). Catalysed by ribonucleoside-diphosphate reductase alpha chain: nrdA.
(4) dGDP <=> dGTP. ATP + dGDP <=> ADP + dGTP (R01857, EC 2.7.4.6). Catalysed by nucleoside-diphosphate kinase: ndk.
(5) New starting compound: CDP <=> dCDP. dCDP + Thioredoxin disulfide + H2O <=> Thioredoxin + CDP (R02024, EC 1.17.4.1). Catalysed by ribonucleoside-diphosphate reductase alpha chain: nrdA.
(6) dCDP <=> dCTP. ATP + dCDP <=> ADP + dCTP (R02326, EC 2.7.4.6). Catalysed by nucleoside-diphosphate kinase: ndk.
(7) New starting compound: UDP <=> dUDP. dUDP + Thioredoxin disulfide + H2O <=> Thioredoxin + UDP (R02018, EC 1.17.4.1). Catalysed by ribonucleoside-diphosphate reductase alpha chain: nrdA.
(8) dUDP <=> dUTP. ATP + dUDP <=> ADP + dUTP (R02331, EC 2.7.4.6). Catalysed by nucleoside-diphosphate kinase: ndk.

Methionine salvage pathway (module M00034, partly present):
(1) L-Methionine <=> S-Adenosyl-L-methionine. Orthophosphate + Diphosphate + S-Adenosyl-L-methionine <=> ATP + L-Methionine + H2O (R00177, EC 2.5.1.6). Catalysed by S-adenosylmethionine synthetase: metK (LIF_A2156).
(2) S-Adenosyl-L-methionine <=> S-Adenosylmethioninamine. S-Adenosyl-L-methionine + H+ <=> S-Adenosylmethioninamine + CO2 (R00178, EC 4.1.1.50). Catalysed by S-adenosylmethionine decarboxylase: speD (LIF_B251).
(3) S-Adenosylmethioninamine <=> 5'-Methylthioadenosine. S-Adenosylmethioninamine + Putrescine <=> 5'-Methylthioadenosine + Spermidine (R01920, EC 2.5.1.16). Catalysed by spermidine synthase: LIF_A3050, speE (LIF_B249).
(4) 5'-Methylthioadenosine <=> 5-Methylthio-D-ribose. Reaction R01401. No gene is listed for this step.
(5) 5-Methylthio-D-ribose <=> S-Methyl-5-thio-D-ribose 1-phosphate. Reaction R04143. No gene is listed for this step.
  Alternative to steps 4-5: 5'-Methylthioadenosine <=> S-Methyl-5-thio-D-ribose 1-phosphate. 5'-Methylthioadenosine + Orthophosphate <=> Adenine + S-Methyl-5-thio-D-ribose 1-phosphate (R01402, EC 2.4.2.28). Catalysed by 5'-methylthioadenosine phosphorylase: LIF_A3390; purine-nucleoside/S-methyl-5'-thioadenosine phosphorylase / adenosine deaminase: LIF_A1748.
(6) S-Methyl-5-thio-D-ribose 1-phosphate <=> S-Methyl-5-thio-D-ribulose 1-phosphate (R04420, EC 5.3.1.23). Catalysed by methylthioribose-1-phosphate isomerase: LIF_A2335.
(7) S-Methyl-5-thio-D-ribulose 1-phosphate <=> 2,3-Diketo-5-methylthiopentyl-1-phosphate. S-Methyl-5-thio-D-ribulose 1-phosphate <=> 2,3-Diketo-5-methylthiopentyl-1-phosphate + H2O (R07392, EC 4.2.1.109). Catalysed by methylthioribulose-1-phosphate dehydratase: LIF_B234.
(8) 2,3-Diketo-5-methylthiopentyl-1-phosphate <=> 2-Hydroxy-3-keto-5-methylthiopentenyl-1-phosphate. Reaction R07393. No gene is listed for this step.
(9) 2-Hydroxy-3-keto-5-methylthiopentenyl-1-phosphate <=> 1,2-Dihydroxy-5-(methylthio)pent-1-en-3-one. Reaction R07394. No gene is listed for this step.
  Alternative to steps 8-9: 2,3-Diketo-5-methylthiopentyl-1-phosphate <=> 1,2-Dihydroxy-5-(methylthio)pent-1-en-3-one. 2,3-Diketo-5-methylthiopentyl-1-phosphate + H2O <=> 1,2-Dihydroxy-5-(methylthio)pent-1-en-3-one + Orthophosphate (R07395, EC 3.1.3.77). Catalysed by enolase-phosphatase E1: LIF_A0755.
(10) 1,2-Dihydroxy-5-(methylthio)pent-1-en-3-one <=> 4-Methylthio-2-oxobutanoic acid. 1,2-Dihydroxy-5-(methylthio)pent-1-en-3-one + Oxygen <=> 4-Methylthio-2-oxobutanoic acid + Formate (R07364, EC 1.13.11.54). Catalysed by 1,2-dihydroxy-3-keto-5-methylthiopentene dioxygenase: LIF_B235.
(11) 4-Methylthio-2-oxobutanoic acid => L-Methionine. Reaction R07396 or R12507. No gene is listed for this step.

Pentose phosphate pathway (Pentose phosphate cycle) (module M00004, partly present):
(1) beta-D-Glucose 6-phosphate <=> D-Glucono-1,5-lactone 6-phosphate. Reaction R02736 or R10907. No gene is listed for this step.
(2) D-Glucono-1,5-lactone 6-phosphate <=> 6-Phospho-D-gluconate. D-Glucono-1,5-lactone 6-phosphate + H2O <=> 6-Phospho-D-gluconate (R02035, EC 3.1.1.31). Catalysed by 6-phosphogluconolactonase: nagB (LIF_A1308).
(3) 6-Phospho-D-gluconate <=> D-Ribulose 5-phosphate. Reaction R01528 or R10221. No gene is listed for this step.
(4) D-Ribulose 5-phosphate <=> D-Xylulose 5-phosphate. Reaction R01529 (rpe), as in step 4 of module M00007.
(5) From the product of step 3: D-Ribulose 5-phosphate <=> D-Ribose 5-phosphate. Reaction R01056 (rpiB), as in step 5 of module M00007.
